AGORA2 Salmonella enterica subsp enterica serovar Dublin str HWS51: Reactions with no subsystem
Organism: Salmonella enterica subsp enterica serovar Dublin str HWS51
31 reactions and 18 genes.

- ADP [cytosol] + 4 H+ [periplasm] + phosphate [cytosol] => ATP [cytosol] + H2O [cytosol] + 3 H+ [cytosol]. ATP synthase (four protons for one ATP), periplasmatic, no gene assigned.
- 2 H+ [cytosol] + 0.5 O2 [cytosol] + Ubiquinol-8 [cytosol] => H2O [cytosol] + 2 H+ [periplasm] + Ubiquinone-8 [cytosol]. cytochrome oxidase bd (ubiquinol-8: 2 protons), periplasmatic, no gene assigned.
- Formate [cytosol] + 3 H+ [cytosol] + Ubiquinone-8 [cytosol] => CO2 [cytosol] + 2 H+ [periplasm] + Ubiquinol-8 [cytosol]. formate dehydrogenase (quinone-8: 2 protons), periplasmatic, no gene assigned.
- Reduced ferredoxin + NADP+ => Oxidized ferredoxin + H+ + NADPH in the cytosol. frdo (EC 1.18.1.2), encoded by BWD35_RS23360.
- Hydrogen [cytosol] + 2 H+ [cytosol] + Ubiquinone-8 [cytosol] => 2 H+ [periplasm] + Ubiquinol-8 [cytosol]. hydrogenase (ubiquinone-8: 2 protons), periplasmatic, no gene assigned.
- H+ + NADH + Ubiquinone-8 => NAD+ + Ubiquinol-8 in the cytosol. NADH dehydrogenase (ubiquinone-8 ) (EC 1.6.5.3), encoded by BWD35_RS10250.
- 4.5 H+ [cytosol] + NADH [cytosol] + Ubiquinone-8 [cytosol] => 3.5 H+ [periplasm] + NAD+ [cytosol] + Ubiquinol-8 [cytosol]. NADH dehydrogenase (ubiquinone-8 & 3.5 protons), periplasmatic, no gene assigned.
- 2 H+ [cytosol] + Nitrate [cytosol] + Ubiquinol-8 [cytosol] => H2O [cytosol] + 2 H+ [periplasm] + Nitrite [cytosol] + Ubiquinone-8 [cytosol]. Nitrate reductase (Ubiquinol-8), periplasmatic, no gene assigned.
- 5 H+ + 3 NADH + Nitrite => 2 H2O + 3 NAD+ + Ammonium in the cytosol. nitrite Reductase (NADH) (EC 1.7.1.15), encoded by 687860.3.32_51.peg.
- 5 H+ + 3 NADPH + Nitrite => 2 H2O + 3 NADP+ + Ammonium in the cytosol. Nitrite reductase (NADP) (EC 1.7.1.4), encoded by 687860.3.32_51.peg.
- 6 Ferricytochrome c + 2 H2O + Ammonium <=> 6 Ferrocytochrome C + 8 H+ + Nitrite in the cytosol. Cytochrome c nitrite reductase (EC 1.7.2.2), encoded by BWD35_RS22465.
- Nitrate [periplasm] + Ubiquinol-8 [cytosol] => H2O [periplasm] + Nitrite [periplasm] + Ubiquinone-8 [cytosol]. Respiratory nitrate reductase, periplasmic (Ubiquinol), periplasmatic, no gene assigned.
- 2 H+ [periplasm] + 3 Menaquinol 8 [cytosol] + Nitrite [periplasm] => 2 H2O [periplasm] + 3 Menaquinone 8 [cytosol] + Ammonium [periplasm]. Ammonia-forming cytochrome c nitrite reductase, periplasmic (Menaquinol), periplasmatic, no gene assigned.
- Hydrogen [cytosol] + 2 H+ [cytosol] + Menaquinone 8 [cytosol] => 2 H+ [periplasm] + Menaquinol 8 [cytosol]. Hydrogenase (menaquinone8: 2 protons), periplasmatic, no gene assigned.
- 4 H+ [cytosol] + Menaquinol 8 [cytosol] + 0.5 O2 [cytosol] => H2O [cytosol] + 4 H+ [periplasm] + Menaquinone 8 [cytosol]. Cytochrome oxidase, proton pump (Menaquinol), periplasmatic, no gene assigned.
- H+ + Menaquinone 8 + NADH => Menaquinol 8 + NAD+ in the cytosol. NADH dehydrogenase (menaquinone-8 & 0 protons) (EC 1.6.5.3), encoded by BWD35_RS10250.
- 2 H+ [cytosol] + Menaquinol 8 [cytosol] + 0.5 O2 [cytosol] => H2O [cytosol] + 2 H+ [periplasm] + Menaquinone 8 [cytosol]. cytochrome oxidase bd (menaquinol-8: 2 protons), periplasmatic, no gene assigned.
- 0.0079397 10-Formyltetrahydrofolate + 0.0079397 2-Demethylmenaquinone 8 + 0.0079397 5-Methyltetrahydrofolate + 0.0079397 acyl carrier protein + 0.0018061 Peptidoglycan polymer (n subunits) + 0.0079397 Adenosylcobalamin + 0.26756 L-alanine + 0.0079397 S-Adenosyl-L-methionine + 0.1934 L-arginine + 0.14833 L-asparagine + 0.14833 L-aspartate + 41.2914 ATP + 0.0079397 calcium(2+) + 0.0079397 Chloride + 0.0085871 cardiolipin (tetraoctadecanoyl, n-C18:0) + 0.0085871 cardiolipin (14-methyl-hexadecanoyl, anteiso-C17) + 0.0085871 cardiolipin (15-methyl-hexadecanoyl, iso-C17) + 0.0079397 CoA + 0.0079397 Co2+ + 0.025039 core oligosaccharide lipid A + 0.026124 CTP + 0.0079397 Cu2+ + 0.056954 L-cysteine + 0.012872 dATP + 0.014001 dCTP + 0.014001 dGTP + DNA replication + 0.02504 dTDP-L-rhamnose + 0.012872 dTTP + 0.0079397 FAD + 0.0079397 Fe2+ + 0.0079397 Fe3+ + 0.261 L-glutamine + 0.261 L-glutamate + 0.40933 Glycine + 0.0079397 Reduced glutathione + 0.042403 GTP + 41.257 H+ + 0.081948 L-histidine + 0.27043 L-isoleucine + 0.0079397 potassium + 0.02504 KDO(2)-lipid IV(A) with laurate + 0.34746 L-leucine + 0.3237 L-lysine + 0.1135 L-methionine + 0.0079397 magnesium + 0.0079397 Mn2+ + 0.0079397 Menaquinone 8 + 0.0079397 NAD+ + 0.0079397 NADP+ + 0.0085871 phosphatidylethanolamine (dioctadecanoyl, n-C18:0) + 0.0085871 Phosphatidylethanolamine (14-methyl-hexadecanoyl, anteiso-C17) + 0.0085871 Phosphatidylethanolamine (15-methyl-hexadecanoyl, iso-C17) + 0.0085871 Phosphatidylglycerol (dioctadecanoyl, n-C18:0) + 0.0085871 Phosphatidylglycerol (14-methyl-hexadecanoyl, anteiso-C17) + 0.0085871 Phosphatidylglycerol (15-methyl-hexadecanoyl, iso-C17) + 0.17619 L-phenylalanine + 0.0079397 Protoheme + 0.16103 L-proline + Protein biosynthesis + 0.0079397 Putrescine + 0.0079397 Pyridoxal 5-phosphate + 0.0079397 Ubiquinone-8 + 0.0079397 Riboflavin + RNA transcription + 0.21675 L-serine + 0.0079397 Siroheme + 0.0079397 sulfate + 0.0079397 Spermidine + 0.0079397 5,6,7,8-Tetrahydrofolate + 0.0079397 Thiamine diphosphate + 0.18684 L-threonine + 0.054496 L-tryptophan + 0.11104 L-tyrosine + 0.0018061 Undecaprenyl diphosphate + 0.028225 UTP + 0.30772 L-valine + 0.0079397 Zinc => 0.0072242 Peptidoglycan polymer (n-1 subunits) + 41.257 ADP + 0.0079397 apoprotein + Produced biomass + 0.0079397 Cobinamide + 0.0079397 5,6-Dimethylbenzimidazole + 45.354 H2O + 41.2491 phosphate + 0.18489 Diphosphate in the cytosol. bio1, no gene assigned.
- Dimethyl sulfoxide + Menaquinol 8 => Dimethyl sulfide + H2O + Menaquinone 8 in the cytosol. Dimethyl sulfoxide reductase (Menaquinol 8) (EC 1.8.5.3), encoded by (BWD35_RS22320 or BWD35_RS06500) and (BWD35_RS06495 or BWD35_RS15790 or BWD35_RS22325) and (BWD35_RS22315 or BWD35_RS06505 or BWD35_RS15780).
- Dimethyl sulfoxide [periplasm] + Menaquinol 8 [cytosol] => Dimethyl sulfide [periplasm] + H2O [periplasm] + Menaquinone 8 [cytosol]. Dimethyl sulfoxide reductase (Menaquinol), periplasmatic, no gene assigned.
- 2 H+ [cytosol] + Menaquinol 8 [cytosol] + Nitrate [cytosol] => H2O [cytosol] + 2 H+ [periplasm] + Menaquinone 8 [cytosol] + Nitrite [cytosol]. Nitrate reductase (Menaquinol-8), periplasmatic, no gene assigned.
- Menaquinol 8 [cytosol] + Nitrate [periplasm] => H2O [periplasm] + Menaquinone 8 [cytosol] + Nitrite [periplasm]. Respiratory nitrate reductase, periplasmic (Menaquinol), periplasmatic, no gene assigned.
- 2 H+ [periplasm] + Nitrite [periplasm] + 3 Ubiquinol-8 [cytosol] => 2 H2O [periplasm] + Ammonium [periplasm] + 3 Ubiquinone-8 [cytosol]. Ammonia-forming cytochrome c nitrite reductase, periplasmic (Ubiquinol), periplasmatic, no gene assigned.
- H+ + Menaquinol 8 + Trimethylamine N-oxide => H2O + Menaquinone 8 + trimethylamine in the cytosol. Trimethylamine N-oxide reductase (menaquinol 8) (EC 1.6.6.9), encoded by (BWD35_RS06495 or BWD35_RS15790 or BWD35_RS22325) and (BWD35_RS22315 or BWD35_RS06505 or BWD35_RS15780) and (BWD35_RS22320 or BWD35_RS06500).
- H+ [periplasm] + Menaquinol 8 [cytosol] + Trimethylamine N-oxide [periplasm] => H2O [periplasm] + Menaquinone 8 [cytosol] + trimethylamine [periplasm]. Trimethylamine N-oxide reductase menaquinol 8 (extracellular) irreversible, periplasmatic, no gene assigned.
- 2-Demethylmenaquinol 8 [cytosol] + H+ [periplasm] + Trimethylamine N-oxide [periplasm] <=> 2-Demethylmenaquinone 8 [cytosol] + H2O [periplasm] + trimethylamine [periplasm]. Trimethylamine N-oxide reductase demethylmenaquinol 8 (extracellular), periplasmatic, no gene assigned.
- 2-Demethylmenaquinone 8 + Hydrogen => 2-Demethylmenaquinol 8 in the cytosol. Hydrogenase (Demethylmenaquinone-8: 2 protons) (EC 1.12.99.6), encoded by (BWD35_RS03575 or BWD35_RS13300 or BWD35_RS12000) and (BWD35_RS03560 or BWD35_RS13295 or BWD35_RS12005).
- 2-Demethylmenaquinol 8 + Dimethyl sulfoxide => 2-Demethylmenaquinone 8 + Dimethyl sulfide + H2O in the cytosol. Dimethyl sulfoxide reductase (Demethylmenaquinol 8) (EC 1.8.5.3), encoded by (BWD35_RS06500 or BWD35_RS22320) and (BWD35_RS22315 or BWD35_RS06505 or BWD35_RS15780) and (BWD35_RS06495 or BWD35_RS15790 or BWD35_RS22325).
- 2-Demethylmenaquinone 8 + H+ + NADH => 2-Demethylmenaquinol 8 + NAD+ in the cytosol. NADH dehydrogenase (demethylmenaquinone-8 & 0 protons) (EC 1.6.5.3), encoded by BWD35_RS10250.
- 2-Demethylmenaquinol 8 [cytosol] + Dimethyl sulfoxide [periplasm] => 2-Demethylmenaquinone 8 [cytosol] + Dimethyl sulfide [periplasm] + H2O [periplasm]. Dimethyl sulfoxide reductase (2-demethylmenaquinone), periplasmatic, no gene assigned.
- 2-Demethylmenaquinol 8 + H+ + Trimethylamine N-oxide => 2-Demethylmenaquinone 8 + H2O + trimethylamine in the cytosol. Trimethylamine N-oxide reductase (demethylmenaquinol 8) (EC 1.6.6.9), encoded by (BWD35_RS06500 or BWD35_RS22320) and (BWD35_RS15790 or BWD35_RS06495 or BWD35_RS22325) and (BWD35_RS22315 or BWD35_RS06505 or BWD35_RS15780).

Genes: BWD35_RS22320, BWD35_RS06500, BWD35_RS06495, BWD35_RS15790, BWD35_RS22325, BWD35_RS22315, BWD35_RS06505, BWD35_RS15780, BWD35_RS23360, BWD35_RS03575, BWD35_RS13300, BWD35_RS12000, BWD35_RS03560, BWD35_RS13295, BWD35_RS12005, BWD35_RS10250, 687860.3.32_51.peg, BWD35_RS22465